Organism: Rattus norvegicus
Category: Metabolic
Propagated by homology from PW025793

Description:
A triglyceride (TG, triacylglycerol, TAG, or triacylglyceride) is an ester derived from glycerol and three fatty acids. Triglycerides are the main constituents of body fat in humans and other animals, as well as vegetable fat. They are also present in the blood to enable the bidirectional transference of adipose fat and blood glucose from the liver, and are a major component of human skin oils. (Wikipedia) De novo biosynthesis of triglycerides is also known as the phosphatidic acid pathway, and it is mainly associated with the liver and adipose tissue. All membrane-localized enzymes are coloured dark green in the image. First, dihydroxyacetone phosphate (or glycerone phosphate) from glycolysis is used by the cytosolic enzyme glycerol-3-phosphate dehydrogenase [NAD(+)] to synthesize sn-glycerol 3-phosphate. Second, the mitochondrial outer membrane enzyme glycerol-3-phosphate acyltransferase esterifies an acyl-group to the sn-1 position of sn-glycerol 3-phosphate to form 1-acyl-sn-glycerol 3-phosphate (lysophosphatidic acid or LPA). The next three steps are localized to the endoplasmic reticulum membrane. The enzyme 1-acyl-sn-glycerol-3-phosphate acyltransferase converts LPA into phosphatidic acid (1,2-diacyl-sn-glycerol 3-phosphate) by esterifying an acyl-group to the sn-2 position of the glycerol backbone. Next, magnesium-dependent phosphatidate phosphatase catalyzes the conversion of phosphatidic acid into diacylglycerol. Last, the enzyme diacylglycerol O-acyltransferase synthesizes triacylglycerol from diacylglycerol and a fatty acyl-CoA.

Proteins:
Glycerol-3-phosphate dehydrogenase [NAD(+)], cytoplasmic (Gpd1, Q5I0F4)

Metabolites:
Arachidonyl-CoA; Coenzyme A; DG(20:4(5Z,8Z,11Z,14Z)/18:3(9Z,12Z,15Z)/0:0); Dihydroxyacetone phosphate; Glycerol 3-phosphate; Hydrogen Ion; LysoPA(20:4(5Z,8Z,11Z,14Z)/0:0); NAD; NADH; Osbondoyl-CoA; PA(20:4(5Z,8Z,11Z,14Z)/18:3(9Z,12Z,15Z)); Phosphate; TG(20:4(5Z,8Z,11Z,14Z)/18:3(9Z,12Z,15Z)/22:5(4Z,7Z,10Z,13Z,16Z)); Water; α-Linolenoyl-CoA

Reactions among these elements:
1. Dihydroxyacetone phosphate + NADH => Glycerol 3-phosphate + NAD; catalyst: Glycerol-3-phosphate dehydrogenase [NAD(+)], cytoplasmic
2. Arachidonyl-CoA + Glycerol 3-phosphate => Coenzyme A + LysoPA(20:4(5Z,8Z,11Z,14Z)/0:0); catalyst: Glycerol-3-phosphate acyltransferase (Gpat2)
3. LysoPA(20:4(5Z,8Z,11Z,14Z)/0:0) + α-Linolenoyl-CoA => Coenzyme A + PA(20:4(5Z,8Z,11Z,14Z)/18:3(9Z,12Z,15Z)); catalyst: 1-Acyl-sn-glycerol-3-phosphate acyltransferase
4. PA(20:4(5Z,8Z,11Z,14Z)/18:3(9Z,12Z,15Z)) + Water => DG(20:4(5Z,8Z,11Z,14Z)/18:3(9Z,12Z,15Z)/0:0) + Phosphate; catalyst: Phosphatidate phosphatase
5. DG(20:4(5Z,8Z,11Z,14Z)/18:3(9Z,12Z,15Z)/0:0) + Osbondoyl-CoA => TG(20:4(5Z,8Z,11Z,14Z)/18:3(9Z,12Z,15Z)/22:5(4Z,7Z,10Z,13Z,16Z)) + Coenzyme A; catalyst: Diacylglycerol O-acyltransferase

Pathway: De Novo Triacylglycerol Biosynthesis TG(20:4(5Z,8Z,11Z,14Z)/18:3(9Z,12Z,15Z)/22:5(4Z,7Z,10Z,13Z,16Z)) (PW175151)